Tetrahydrobiopterin metabolism in Campylobacter jejuni subsp jejuni 110 21
Subsystem of AGORA2 Campylobacter jejuni subsp jejuni 110 21, a genome-scale metabolic model of Campylobacter jejuni subsp jejuni 110 21, version 2.01. It holds 3 reactions and 3 genes.

- 6,7-dihydrobiopterin + H+ + NADH -> NAD+ + 5,6,7,8-tetrahydrobiopterin in the cytosol. 6, 7-Dihydropteridine Reductase (EC 1.5.1.34), encoded by CJE3_RS08050 or CJE3_RS08055.
- GTP + H2O -> 7,8-dihydroneopterin 3-triphosphate(4-) + Formate + H+ in the cytosol. GTP Cyclohydrolase I (EC 3.5.4.16), encoded by 889214.3.243_1.peg.
- 6,7-dihydrobiopterin + H+ + NADPH -> NADP+ + 5,6,7,8-tetrahydrobiopterin in the cytosol. NADPH:6, 7-Dihydropteridine Oxidoreductase Ec:1.5.1.34, encoded by CJE3_RS08050 or CJE3_RS08055.